# Metabolic pathways - Planococcus dechangensis (part 2 of 6)
KEGG pathway pdec01100
Organism: Planococcus dechangensis (Prokaryotes > Bacteria > Bacilli > Planococcus)
The steps and any description are KEGG's general ones. This genome's genes are matched to them by orthology.

[Histidine biosynthesis, PRPP => histidine (module M00026, complete in this genome)]
9) L-Histidinol <=> L-Histidinal. L-Histidinol + NAD+ <=> L-Histidinal + NADH + H+ (R03012, EC 1.1.1.23). Catalysed by histidinol dehydrogenase: hisD (H1Q58_05525).
10) L-Histidinal <=> L-Histidine. L-Histidinal + H2O + NAD+ <=> L-Histidine + NADH + H+ (R01163, EC 1.1.1.23). Catalysed by histidinol dehydrogenase: hisD.

[Lysine biosynthesis, acetyl-DAP pathway, aspartate => lysine (module M00525, complete in this genome)]
1) L-Aspartate <=> 4-Phospho-L-aspartate. ATP + L-Aspartate <=> ADP + 4-Phospho-L-aspartate (R00480, EC 2.7.2.4). Catalysed by aspartate kinase: H1Q58_06810, H1Q58_11305.
2) 4-Phospho-L-aspartate <=> L-Aspartate 4-semialdehyde. L-Aspartate 4-semialdehyde + Orthophosphate + NADP+ <=> 4-Phospho-L-aspartate + NADPH + H+ (R02291, EC 1.2.1.11). Catalysed by aspartate-semialdehyde dehydrogenase: H1Q58_09860.
3) L-Aspartate 4-semialdehyde <=> (2S,4S)-4-Hydroxy-2,3,4,5-tetrahydrodipicolinate. L-Aspartate 4-semialdehyde + Pyruvate <=> (2S,4S)-4-Hydroxy-2,3,4,5-tetrahydrodipicolinate + H2O (R10147, EC 4.3.3.7). Catalysed by 4-hydroxy-tetrahydrodipicolinate synthase: dapA (H1Q58_14610).
4) (2S,4S)-4-Hydroxy-2,3,4,5-tetrahydrodipicolinate <=> 2,3,4,5-Tetrahydrodipicolinate. 2,3,4,5-Tetrahydrodipicolinate + NAD+ + H2O <=> (2S,4S)-4-Hydroxy-2,3,4,5-tetrahydrodipicolinate + NADH + H+ (R04198, EC 1.17.1.8). Catalysed by 4-hydroxy-tetrahydrodipicolinate reductase: H1Q58_09270. Alternatively: 2,3,4,5-Tetrahydrodipicolinate + NADP+ + H2O <=> (2S,4S)-4-Hydroxy-2,3,4,5-tetrahydrodipicolinate + NADPH + H+ (R04199, EC 1.17.1.8). Catalysed by 4-hydroxy-tetrahydrodipicolinate reductase: H1Q58_09270.
5) 2,3,4,5-Tetrahydrodipicolinate <=> N-Acetyl-L-2-amino-6-oxopimelate. 2,3,4,5-Tetrahydrodipicolinate + Acetyl-CoA + H2O <=> N-Acetyl-L-2-amino-6-oxopimelate + CoA (R04364, EC 2.3.1.89). Catalysed by tetrahydrodipicolinate N-acetyltransferase: dapD (H1Q58_10695).
6) N-Acetyl-L-2-amino-6-oxopimelate <=> N6-Acetyl-LL-2,6-diaminoheptanedioate. N6-Acetyl-LL-2,6-diaminoheptanedioate + 2-Oxoglutarate <=> N-Acetyl-L-2-amino-6-oxopimelate + L-Glutamate (R04467, EC 2.6.1.-). Catalysed by aminotransferase: H1Q58_11320.
7) N6-Acetyl-LL-2,6-diaminoheptanedioate <=> LL-2,6-Diaminoheptanedioate. N6-Acetyl-LL-2,6-diaminoheptanedioate + H2O <=> Acetate + LL-2,6-Diaminoheptanedioate (R02733, EC 3.5.1.47). Catalysed by N-acetyldiaminopimelate deacetylase: H1Q58_10690.
8) LL-2,6-Diaminoheptanedioate <=> meso-2,6-Diaminoheptanedioate (R02735, EC 5.1.1.7). Catalysed by diaminopimelate epimerase: dapF (H1Q58_08885).
9) meso-2,6-Diaminoheptanedioate <=> L-Lysine. meso-2,6-Diaminoheptanedioate <=> L-Lysine + CO2 (R00451, EC 4.1.1.20). Catalysed by diaminopimelate decarboxylase: lysA (H1Q58_09535).

[Riboflavin biosynthesis, plants and bacteria, GTP => riboflavin/FMN/FAD (module M00125, complete in this genome)]
1) GTP <=> 2,5-Diamino-6-(5-phospho-D-ribosylamino)pyrimidin-4(3H)-one. GTP + 4 H2O <=> Formate + 2,5-Diamino-6-(5-phospho-D-ribosylamino)pyrimidin-4(3H)-one + 2 Orthophosphate (R00425, EC 3.5.4.25). Catalysed by 3,4-dihydroxy 2-butanone 4-phosphate synthase / GTP cyclohydrolase II: H1Q58_02215.
2) 2,5-Diamino-6-(5-phospho-D-ribosylamino)pyrimidin-4(3H)-one <=> 5-Amino-6-(5'-phosphoribosylamino)uracil. 2,5-Diamino-6-(5-phospho-D-ribosylamino)pyrimidin-4(3H)-one + H2O <=> 5-Amino-6-(5'-phosphoribosylamino)uracil + Ammonia (R03459, EC 3.5.4.26). Catalysed by diaminohydroxyphosphoribosylaminopyrimidine deaminase / 5-amino-6-(5-phosphoribosylamino)uracil reductase: ribD (H1Q58_02205).
3) 5-Amino-6-(5'-phosphoribosylamino)uracil <=> 5-Amino-6-(5'-phospho-D-ribitylamino)uracil. 5-Amino-6-(5'-phospho-D-ribitylamino)uracil + NADP+ <=> 5-Amino-6-(5'-phosphoribosylamino)uracil + NADPH + H+ (R03458, EC 1.1.1.193). Catalysed by diaminohydroxyphosphoribosylaminopyrimidine deaminase / 5-amino-6-(5-phosphoribosylamino)uracil reductase: ribD.
4) 5-Amino-6-(5'-phospho-D-ribitylamino)uracil <=> 5-Amino-6-(1-D-ribitylamino)uracil. 5-Amino-6-(5'-phospho-D-ribitylamino)uracil + H2O <=> 5-Amino-6-(1-D-ribitylamino)uracil + Orthophosphate (R07280, EC 3.1.3.104). Catalysed by 5-amino-6-(5-phospho-D-ribitylamino)uracil phosphatase: H1Q58_11020.
5) New starting compound: D-Ribulose 5-phosphate <=> L-3,4-Dihydroxybutan-2-one 4-phosphate. D-Ribulose 5-phosphate <=> L-3,4-Dihydroxybutan-2-one 4-phosphate + Formate (R07281, EC 4.1.99.12). Catalysed by 3,4-dihydroxy 2-butanone 4-phosphate synthase / GTP cyclohydrolase II: H1Q58_02215.
6) 5-Amino-6-(1-D-ribitylamino)uracil + L-3,4-Dihydroxybutan-2-one 4-phosphate <=> 6,7-Dimethyl-8-(D-ribityl)lumazine. 5-Amino-6-(1-D-ribitylamino)uracil + L-3,4-Dihydroxybutan-2-one 4-phosphate <=> 6,7-Dimethyl-8-(D-ribityl)lumazine + 2 H2O + Orthophosphate (R04457, EC 2.5.1.78). Catalysed by 6,7-dimethyl-8-ribityllumazine synthase: H1Q58_02220.
7) 6,7-Dimethyl-8-(D-ribityl)lumazine <=> Riboflavin. 2 6,7-Dimethyl-8-(D-ribityl)lumazine <=> Riboflavin + 5-Amino-6-(1-D-ribitylamino)uracil (R00066, EC 2.5.1.9). Catalysed by riboflavin synthase: ribE (H1Q58_02210).
8) Riboflavin <=> FMN. ATP + Riboflavin <=> ADP + FMN (R00549, EC 2.7.1.26). Catalysed by riboflavin kinase / FMN adenylyltransferase: ribF (H1Q58_09880).
9) FMN <=> FAD. ATP + FMN <=> Diphosphate + FAD (R00161, EC 2.7.7.2). Catalysed by riboflavin kinase / FMN adenylyltransferase: ribF.

[Gluconeogenesis, oxaloacetate => fructose-6P (module M00003, complete in this genome)]
1) Oxaloacetate <=> Phosphoenolpyruvate. ATP + Oxaloacetate <=> ADP + Phosphoenolpyruvate + CO2 (R00341, EC 4.1.1.49). Catalysed by phosphoenolpyruvate carboxykinase (ATP): pckA (H1Q58_06200).
2) Phosphoenolpyruvate <=> 2-Phospho-D-glycerate. Reaction R00658 (eno), as in step 9 of module M00001.
3) 2-Phospho-D-glycerate <=> 3-Phospho-D-glycerate. Reaction R01518 (H1Q58_11460, H1Q58_05635), as in step 8 of module M00001.
4) 3-Phospho-D-glycerate <=> 3-Phospho-D-glyceroyl phosphate. Reaction R01512 (H1Q58_05625), as in step 7 of module M00001.
5) 3-Phospho-D-glyceroyl phosphate <=> D-Glyceraldehyde 3-phosphate. Reaction R01061 (gap, H1Q58_06650), as in step 6 of module M00001. Alternatively: Reaction R01063 (H1Q58_06650), as in step 6 of module M00001.
6) D-Glyceraldehyde 3-phosphate <=> Glycerone phosphate. Reaction R01015 (H1Q58_05630), as in step 5 of module M00001.
7) Glycerone phosphate + D-Glyceraldehyde 3-phosphate <=> D-Fructose 1,6-bisphosphate. Reaction R01068 (H1Q58_04220, H1Q58_13220), as in step 4 of module M00001.
8) D-Fructose 1,6-bisphosphate <=> D-Fructose 6-phosphate. D-Fructose 1,6-bisphosphate + H2O <=> D-Fructose 6-phosphate + Orthophosphate (R00762, EC 3.1.3.11). Catalysed by fructose-1,6-bisphosphatase II: glpX (H1Q58_13205); fructose-1,6-bisphosphatase III: H1Q58_15300.

[Menaquinone biosynthesis, chorismate (+ polyprenyl-PP) => menaquinol (module M00116, complete in this genome)]
1) Chorismate <=> Isochorismate (R01717, EC 5.4.4.2). Catalysed by menaquinone-specific isochorismate synthase: H1Q58_06145.
2) Isochorismate <=> 2-Succinyl-5-enolpyruvyl-6-hydroxy-3-cyclohexene-1-carboxylate. Isochorismate + 2-Oxoglutarate <=> 2-Succinyl-5-enolpyruvyl-6-hydroxy-3-cyclohexene-1-carboxylate + CO2 (R08165, EC 2.2.1.9). Catalysed by 2-succinyl-5-enolpyruvyl-6-hydroxy-3-cyclohexene-1-carboxylate synthase: menD (H1Q58_06150).
3) 2-Succinyl-5-enolpyruvyl-6-hydroxy-3-cyclohexene-1-carboxylate <=> (1R,6R)-6-Hydroxy-2-succinylcyclohexa-2,4-diene-1-carboxylate. 2-Succinyl-5-enolpyruvyl-6-hydroxy-3-cyclohexene-1-carboxylate <=> (1R,6R)-6-Hydroxy-2-succinylcyclohexa-2,4-diene-1-carboxylate + Pyruvate (R08166, EC 4.2.99.20). Catalysed by 2-succinyl-6-hydroxy-2,4-cyclohexadiene-1-carboxylate synthase: menH (H1Q58_06155).
4) (1R,6R)-6-Hydroxy-2-succinylcyclohexa-2,4-diene-1-carboxylate <=> 2-Succinylbenzoate. 2-Succinylbenzoate + H2O <=> (1R,6R)-6-Hydroxy-2-succinylcyclohexa-2,4-diene-1-carboxylate (R04031, EC 4.2.1.113). Catalysed by o-succinylbenzoate synthase: menC (H1Q58_06170).
5) 2-Succinylbenzoate <=> 2-Succinylbenzoyl-CoA. ATP + 2-Succinylbenzoate + CoA <=> AMP + Diphosphate + 2-Succinylbenzoyl-CoA (R04030, EC 6.2.1.26). Catalysed by o-succinylbenzoate---CoA ligase: H1Q58_06165.
6) 2-Succinylbenzoyl-CoA <=> 1,4-Dihydroxy-2-naphthoyl-CoA. 2-Succinylbenzoyl-CoA <=> 1,4-Dihydroxy-2-naphthoyl-CoA + H2O (R07263, EC 4.1.3.36). Catalysed by naphthoate synthase: menB (H1Q58_06160).
7) 1,4-Dihydroxy-2-naphthoyl-CoA <=> 1,4-Dihydroxy-2-naphthoate. 1,4-Dihydroxy-2-naphthoyl-CoA + H2O <=> 1,4-Dihydroxy-2-naphthoate + CoA (R07262, EC 3.1.2.28). Catalysed by 1,4-dihydroxy-2-naphthoyl-CoA hydrolase: H1Q58_01615.
8) 1,4-Dihydroxy-2-naphthoate + all-trans-Polyprenyl diphosphate <=> Demethylmenaquinol. all-trans-Polyprenyl diphosphate + 1,4-Dihydroxy-2-naphthoate <=> Demethylmenaquinol + Diphosphate + CO2 (R10757, EC 2.5.1.74). Catalysed by 1,4-dihydroxy-2-naphthoate polyprenyltransferase: H1Q58_06140.
9) Demethylmenaquinol <=> Menaquinol. Demethylmenaquinol + S-Adenosyl-L-methionine <=> Menaquinol + S-Adenosyl-L-homocysteine (R09736, EC 2.1.1.163). Catalysed by demethylmenaquinone methyltransferase / 2-methoxy-6-polyprenyl-1,4-benzoquinol methylase: H1Q58_09360.

[Methionine biosynthesis, aspartate => homoserine => methionine (module M00017, complete in this genome)]
1) L-Aspartate <=> 4-Phospho-L-aspartate. Reaction R00480 (H1Q58_06810, H1Q58_11305), as in step 1 of module M00525.
2) 4-Phospho-L-aspartate <=> L-Aspartate 4-semialdehyde. Reaction R02291 (H1Q58_09860), as in step 2 of module M00525.
3) L-Aspartate 4-semialdehyde <=> L-Homoserine. L-Homoserine + NAD+ <=> L-Aspartate 4-semialdehyde + NADH + H+ (R01773, EC 1.1.1.3). Catalysed by homoserine dehydrogenase: H1Q58_04545, H1Q58_11300. Alternatively: L-Homoserine + NADP+ <=> L-Aspartate 4-semialdehyde + NADPH + H+ (R01775, EC 1.1.1.3). Catalysed by homoserine dehydrogenase: H1Q58_04545, H1Q58_11300.
4) L-Homoserine <=> O-Succinyl-L-homoserine. Succinyl-CoA + L-Homoserine <=> CoA + O-Succinyl-L-homoserine (R01777, EC 2.3.1.46). Catalysed by homoserine O-acetyltransferase/O-succinyltransferase: H1Q58_13755.
5) O-Succinyl-L-homoserine <=> L-Cystathionine. O-Succinyl-L-homoserine + L-Cysteine <=> L-Cystathionine + Succinate (R03260, EC 2.5.1.48). Catalysed by cystathionine gamma-synthase: H1Q58_04535, H1Q58_11090, H1Q58_11555.
6) From the product of step 3: L-Homoserine <=> O-Phospho-L-homoserine. ATP + L-Homoserine <=> ADP + O-Phospho-L-homoserine (R01771, EC 2.7.1.39). Catalysed by homoserine kinase: H1Q58_11290.
7) O-Phospho-L-homoserine <=> L-Cystathionine. Reaction R13363. No gene is listed for this step.
8) L-Cystathionine <=> L-Homocysteine. L-Cystathionine + H2O <=> L-Homocysteine + Ammonia + Pyruvate (R01286, EC 4.4.1.13). Catalysed by cysteine-S-conjugate beta-lyase: H1Q58_11560; cysteine-S-conjugate beta-lyase: H1Q58_05950, H1Q58_11925.
9) L-Homocysteine <=> L-Methionine. 5-Methyltetrahydrofolate + L-Homocysteine <=> Tetrahydrofolate + L-Methionine (R00946, EC 2.1.1.13). Catalysed by 5-methyltetrahydrofolate--homocysteine methyltransferase: metH (H1Q58_03060); methionine synthase / methylenetetrahydrofolate reductase (NADH): H1Q58_03055.

[C5 isoprenoid biosynthesis, non-mevalonate pathway (module M00096, complete in this genome)]
1) D-Glyceraldehyde 3-phosphate + Pyruvate <=> 1-Deoxy-D-xylulose 5-phosphate. Pyruvate + D-Glyceraldehyde 3-phosphate <=> 1-Deoxy-D-xylulose 5-phosphate + CO2 (R05636, EC 2.2.1.7). Catalysed by 1-deoxy-D-xylulose-5-phosphate synthase: H1Q58_07730.
2) 1-Deoxy-D-xylulose 5-phosphate <=> 2-C-Methyl-D-erythritol 4-phosphate. 2-C-Methyl-D-erythritol 4-phosphate + NADP+ <=> 1-Deoxy-D-xylulose 5-phosphate + NADPH + H+ (R05688, EC 1.1.1.267). Catalysed by 1-deoxy-D-xylulose-5-phosphate reductoisomerase: H1Q58_09940.
3) 2-C-Methyl-D-erythritol 4-phosphate <=> 4-(Cytidine 5'-diphospho)-2-C-methyl-D-erythritol. 2-C-Methyl-D-erythritol 4-phosphate + CTP <=> 4-(Cytidine 5'-diphospho)-2-C-methyl-D-erythritol + Diphosphate (R05633, EC 2.7.7.60). Catalysed by 2-C-methyl-D-erythritol 4-phosphate cytidylyltransferase: ispD (H1Q58_00505).
4) 4-(Cytidine 5'-diphospho)-2-C-methyl-D-erythritol <=> 2-Phospho-4-(cytidine 5'-diphospho)-2-C-methyl-D-erythritol. 4-(Cytidine 5'-diphospho)-2-C-methyl-D-erythritol + ATP <=> 2-Phospho-4-(cytidine 5'-diphospho)-2-C-methyl-D-erythritol + ADP (R05634, EC 2.7.1.148). Catalysed by 4-diphosphocytidyl-2-C-methyl-D-erythritol kinase: H1Q58_00240.
5) 2-Phospho-4-(cytidine 5'-diphospho)-2-C-methyl-D-erythritol <=> 2-C-Methyl-D-erythritol 2,4-cyclodiphosphate. 2-Phospho-4-(cytidine 5'-diphospho)-2-C-methyl-D-erythritol <=> 2-C-Methyl-D-erythritol 2,4-cyclodiphosphate + CMP (R05637, EC 4.6.1.12). Catalysed by 2-C-methyl-D-erythritol 2,4-cyclodiphosphate synthase: H1Q58_00510.
6) 2-C-Methyl-D-erythritol 2,4-cyclodiphosphate <=> 1-Hydroxy-2-methyl-2-butenyl 4-diphosphate. 2-C-Methyl-D-erythritol 2,4-cyclodiphosphate + 2 Reduced ferredoxin <=> 1-Hydroxy-2-methyl-2-butenyl 4-diphosphate + H2O + 2 Oxidized ferredoxin (R08689, EC 1.17.7.1). Catalysed by (E)-4-hydroxy-3-methylbut-2-enyl-diphosphate synthase: ispG (H1Q58_07525). Alternatively: 1-Hydroxy-2-methyl-2-butenyl 4-diphosphate + H2O + Oxidized flavodoxin <=> 2-C-Methyl-D-erythritol 2,4-cyclodiphosphate + Reduced flavodoxin (R10859, EC 1.17.7.3). Catalysed by (E)-4-hydroxy-3-methylbut-2-enyl-diphosphate synthase: ispG.
7) 1-Hydroxy-2-methyl-2-butenyl 4-diphosphate <=> Isopentenyl diphosphate. 1-Hydroxy-2-methyl-2-butenyl 4-diphosphate + 2 Reduced ferredoxin + 2 H+ <=> Isopentenyl diphosphate + 2 Oxidized ferredoxin + H2O (R05884, EC 1.17.7.4). Catalysed by 4-hydroxy-3-methylbut-2-en-1-yl diphosphate reductase: H1Q58_07490.
8) Isopentenyl diphosphate <=> Dimethylallyl diphosphate (R01123, EC 5.3.3.2). Catalysed by isopentenyl-diphosphate Delta-isomerase: H1Q58_09405.

[Heme biosynthesis, bacteria, glutamyl-tRNA => coproporphyrin III => heme (module M00926, complete in this genome)]
1) L-Glutamyl-tRNA(Glu) <=> (S)-4-Amino-5-oxopentanoate. L-Glutamyl-tRNA(Glu) + NADPH + H+ <=> (S)-4-Amino-5-oxopentanoate + tRNA(Glu) + NADP+ (R04109, EC 1.2.1.70). Catalysed by glutamyl-tRNA reductase: H1Q58_06890.
2) (S)-4-Amino-5-oxopentanoate <=> 5-Aminolevulinate. 5-Aminolevulinate <=> (S)-4-Amino-5-oxopentanoate (R02272, EC 5.4.3.8). Catalysed by glutamate-1-semialdehyde 2,1-aminomutase: H1Q58_05005, hemL (H1Q58_06915).
3) 5-Aminolevulinate <=> Porphobilinogen. 2 5-Aminolevulinate <=> Porphobilinogen + 2 H2O (R00036, EC 4.2.1.24). Catalysed by porphobilinogen synthase: hemB (H1Q58_06910).
4) Porphobilinogen <=> Hydroxymethylbilane. 4 Porphobilinogen + H2O <=> Hydroxymethylbilane + 4 Ammonia (R00084, EC 2.5.1.61). Catalysed by hydroxymethylbilane synthase: hemC (H1Q58_06900).
5) Hydroxymethylbilane <=> Uroporphyrinogen III. Hydroxymethylbilane <=> Uroporphyrinogen III + H2O (R03165, EC 4.2.1.75). Catalysed by uroporphyrinogen-III synthase: H1Q58_06905.
6) Uroporphyrinogen III <=> Coproporphyrinogen III. Uroporphyrinogen III <=> Coproporphyrinogen III + 4 CO2 (R03197, EC 4.1.1.37). Catalysed by uroporphyrinogen decarboxylase: hemE (H1Q58_05390).
7) Coproporphyrinogen III <=> Coproporphyrin III. Coproporphyrinogen III + 3 Oxygen <=> Coproporphyrin III + 3 Hydrogen peroxide (R04178, EC 1.3.3.15). Catalysed by protoporphyrinogen/coproporphyrinogen III oxidase: H1Q58_01600.
8) Coproporphyrin III <=> Fe-coproporphyrin III. Fe-coproporphyrin III + 2 H+ <=> Coproporphyrin III + Fe2+ (R11329, EC 4.99.1.9). Catalysed by protoporphyrin/coproporphyrin ferrochelatase: hemH (H1Q58_05395).
9) Fe-coproporphyrin III <=> Heme. Fe-coproporphyrin III + 2 Hydrogen peroxide <=> Heme + 2 CO2 + 4 H2O (R11522, EC 1.3.98.5). Catalysed by hydrogen peroxide-dependent heme synthase: H1Q58_13390.

[Deoxyribonucleotide biosynthesis, ADP/GDP/CDP/UDP => dATP/dGTP/dCTP/dUTP (module M00053, complete in this genome)]
1) ADP <=> dADP. dADP + Thioredoxin disulfide + H2O <=> Thioredoxin + ADP (R02017, EC 1.17.4.1). Catalysed by ribonucleoside-diphosphate reductase alpha chain: H1Q58_07670, H1Q58_15695; ribonucleoside-diphosphate reductase beta chain: H1Q58_15690.
2) dADP <=> dATP. ATP + dADP <=> ADP + dATP (R01137, EC 2.7.4.6). Catalysed by nucleoside-diphosphate kinase: ndk (H1Q58_09350).
3) New starting compound: GDP <=> dGDP. dGDP + Thioredoxin disulfide + H2O <=> GDP + Thioredoxin (R02019, EC 1.17.4.1). Catalysed by ribonucleoside-diphosphate reductase alpha chain: H1Q58_07670, H1Q58_15695; ribonucleoside-diphosphate reductase beta chain: H1Q58_15690.
4) dGDP <=> dGTP. ATP + dGDP <=> ADP + dGTP (R01857, EC 2.7.4.6). Catalysed by nucleoside-diphosphate kinase: ndk.
5) New starting compound: CDP <=> dCDP. dCDP + Thioredoxin disulfide + H2O <=> Thioredoxin + CDP (R02024, EC 1.17.4.1). Catalysed by ribonucleoside-diphosphate reductase alpha chain: H1Q58_07670, H1Q58_15695; ribonucleoside-diphosphate reductase beta chain: H1Q58_15690.
6) dCDP <=> dCTP. ATP + dCDP <=> ADP + dCTP (R02326, EC 2.7.4.6). Catalysed by nucleoside-diphosphate kinase: ndk.
7) New starting compound: UDP <=> dUDP. dUDP + Thioredoxin disulfide + H2O <=> Thioredoxin + UDP (R02018, EC 1.17.4.1). Catalysed by ribonucleoside-diphosphate reductase alpha chain: H1Q58_07670, H1Q58_15695; ribonucleoside-diphosphate reductase beta chain: H1Q58_15690.
8) dUDP <=> dUTP. ATP + dUDP <=> ADP + dUTP (R02331, EC 2.7.4.6). Catalysed by nucleoside-diphosphate kinase: ndk.

[PreQ1 biosynthesis, GTP => 7-Aminomethyl-7-deazaguanine (module M00988, complete in this genome)]
1) GTP <=> Formamidopyrimidine nucleoside triphosphate. Reaction R00428 (folE), as in step 1 of module M00126.
2) Formamidopyrimidine nucleoside triphosphate <=> 2,5-Diaminopyrimidine nucleoside triphosphate. Reaction R05046 (folE), as in step 2 of module M00126.
3) 2,5-Diaminopyrimidine nucleoside triphosphate <=> 2,5-Diamino-6-(5'-triphosphoryl-3',4'-trihydroxy-2'-oxopentyl)-amino-4-oxopyrimidine. Reaction R05048 (folE), as in step 3 of module M00126.
4) 2,5-Diamino-6-(5'-triphosphoryl-3',4'-trihydroxy-2'-oxopentyl)-amino-4-oxopyrimidine <=> 7,8-Dihydroneopterin 3'-triphosphate. Reaction R04639 (folE), as in step 4 of module M00126.
5) 7,8-Dihydroneopterin 3'-triphosphate <=> 6-Carboxy-5,6,7,8-tetrahydropterin. 7,8-Dihydroneopterin 3'-triphosphate + H2O <=> 6-Carboxy-5,6,7,8-tetrahydropterin + Acetaldehyde + Triphosphate (R09959, EC 4.1.2.50). Catalysed by 6-pyruvoyltetrahydropterin/6-carboxytetrahydropterin synthase: queD (H1Q58_06505).
6) 6-Carboxy-5,6,7,8-tetrahydropterin <=> 7-Carboxy-7-carbaguanine. 6-Carboxy-5,6,7,8-tetrahydropterin <=> 7-Carboxy-7-carbaguanine + Ammonia (R10002, EC 4.3.99.3). Catalysed by 7-carboxy-7-deazaguanine synthase: queE (H1Q58_06500).
7) 7-Carboxy-7-carbaguanine <=> 7-Cyano-7-carbaguanine. 2 ATP + Ammonia + 7-Carboxy-7-carbaguanine <=> 2 AMP + 2 Diphosphate + 7-Cyano-7-carbaguanine (R09978, EC 6.3.4.20). Catalysed by 7-cyano-7-deazaguanine synthase: queC (H1Q58_06510).
8) 7-Cyano-7-carbaguanine <=> 7-Aminomethyl-7-carbaguanine. 7-Aminomethyl-7-carbaguanine + 2 NADP+ <=> 7-Cyano-7-carbaguanine + 2 NADPH + 2 H+ (R07605, EC 1.7.1.13). Catalysed by 7-cyano-7-deazaguanine reductase: queF (H1Q58_01440).

[Shikimate pathway, phosphoenolpyruvate + erythrose-4P => chorismate (module M00022, complete in this genome)]
1) Phosphoenolpyruvate + D-Erythrose 4-phosphate <=> 2-Dehydro-3-deoxy-D-arabino-heptonate 7-phosphate. Phosphoenolpyruvate + D-Erythrose 4-phosphate + H2O <=> 2-Dehydro-3-deoxy-D-arabino-heptonate 7-phosphate + Orthophosphate (R01826, EC 2.5.1.54). Catalysed by 3-deoxy-7-phosphoheptulonate synthase / chorismate mutase: H1Q58_06375.
2) 2-Dehydro-3-deoxy-D-arabino-heptonate 7-phosphate <=> 3-Dehydroquinate. 2-Dehydro-3-deoxy-D-arabino-heptonate 7-phosphate <=> 3-Dehydroquinate + Orthophosphate (R03083, EC 4.2.3.4). Catalysed by 3-dehydroquinate synthase: H1Q58_09340.
3) 3-Dehydroquinate <=> 3-Dehydroshikimate. 3-Dehydroquinate <=> 3-Dehydroshikimate + H2O (R03084, EC 4.2.1.10). Catalysed by 3-dehydroquinate dehydratase II: aroQ (H1Q58_07675).
4) 3-Dehydroshikimate <=> Shikimate. Shikimate + NADP+ <=> 3-Dehydroshikimate + NADPH + H+ (R02413, EC 1.1.1.25). Catalysed by shikimate dehydrogenase: aroE (H1Q58_07285).
5) Shikimate <=> Shikimate 3-phosphate. ATP + Shikimate <=> ADP + Shikimate 3-phosphate (R02412, EC 2.7.1.71). Catalysed by shikimate kinase: H1Q58_01700, H1Q58_07645.
6) Shikimate 3-phosphate <=> 5-O-(1-Carboxyvinyl)-3-phosphoshikimate. Phosphoenolpyruvate + Shikimate 3-phosphate <=> Orthophosphate + 5-O-(1-Carboxyvinyl)-3-phosphoshikimate (R03460, EC 2.5.1.19). Catalysed by 3-phosphoshikimate 1-carboxyvinyltransferase: aroA (H1Q58_09325).
7) 5-O-(1-Carboxyvinyl)-3-phosphoshikimate <=> Chorismate. 5-O-(1-Carboxyvinyl)-3-phosphoshikimate <=> Chorismate + Orthophosphate (R01714, EC 4.2.3.5). Catalysed by chorismate synthase: aroC (H1Q58_09345).

[UDP-MurNAc biosynthesis, Fru-6P => UDP-MurNAc (module M00995, complete in this genome)]
1) D-Fructose 6-phosphate <=> D-Glucosamine 6-phosphate. L-Glutamine + D-Fructose 6-phosphate <=> L-Glutamate + D-Glucosamine 6-phosphate (R00768, EC 2.6.1.16). Catalysed by glutamine---fructose-6-phosphate transaminase (isomerizing): glmS (H1Q58_00965).
2) D-Glucosamine 6-phosphate <=> alpha-D-Glucosamine 1-phosphate. alpha-D-Glucosamine 1-phosphate <=> D-Glucosamine 6-phosphate (R02060, EC 5.4.2.10). Catalysed by phosphoglucosamine mutase: H1Q58_00955.
3) alpha-D-Glucosamine 1-phosphate <=> N-Acetyl-alpha-D-glucosamine 1-phosphate. Acetyl-CoA + alpha-D-Glucosamine 1-phosphate <=> CoA + N-Acetyl-alpha-D-glucosamine 1-phosphate (R05332, EC 2.3.1.157). Catalysed by bifunctional UDP-N-acetylglucosamine pyrophosphorylase / glucosamine-1-phosphate N-acetyltransferase: glmU (H1Q58_00260).
4) N-Acetyl-alpha-D-glucosamine 1-phosphate <=> UDP-N-acetyl-alpha-D-glucosamine. UTP + N-Acetyl-alpha-D-glucosamine 1-phosphate <=> Diphosphate + UDP-N-acetyl-alpha-D-glucosamine (R00416, EC 2.7.7.23). Catalysed by bifunctional UDP-N-acetylglucosamine pyrophosphorylase / glucosamine-1-phosphate N-acetyltransferase: glmU.
5) UDP-N-acetyl-alpha-D-glucosamine <=> UDP-N-acetyl-3-(1-carboxyvinyl)-D-glucosamine. Phosphoenolpyruvate + UDP-N-acetyl-alpha-D-glucosamine <=> UDP-N-acetyl-3-(1-carboxyvinyl)-D-glucosamine + Orthophosphate (R00660, EC 2.5.1.7). Catalysed by UDP-N-acetylglucosamine 1-carboxyvinyltransferase: murA (H1Q58_13080), H1Q58_13210.
6) UDP-N-acetyl-3-(1-carboxyvinyl)-D-glucosamine <=> UDP-N-acetylmuramate. UDP-N-acetylmuramate + NAD+ <=> UDP-N-acetyl-3-(1-carboxyvinyl)-D-glucosamine + NADH + H+ (R03191, EC 1.3.1.98). Catalysed by UDP-N-acetylmuramate dehydrogenase: murB (H1Q58_02510). Alternatively: UDP-N-acetylmuramate + NADP+ <=> UDP-N-acetyl-3-(1-carboxyvinyl)-D-glucosamine + NADPH + H+ (R03192, EC 1.3.1.98). Catalysed by UDP-N-acetylmuramate dehydrogenase: murB.

[Tryptophan biosynthesis, chorismate => tryptophan (module M00023, complete in this genome)]
1) Chorismate <=> Anthranilate. Chorismate + Ammonia <=> Anthranilate + Pyruvate + H2O (R00985, EC 4.1.3.27). Catalysed by anthranilate synthase component I: trpE (H1Q58_01515); anthranilate synthase component II: H1Q58_01520. Alternatively: Chorismate + L-Glutamine <=> Anthranilate + Pyruvate + L-Glutamate (R00986, EC 4.1.3.27). Catalysed by anthranilate synthase component I: trpE; anthranilate synthase component II: H1Q58_01520.
2) Anthranilate <=> N-(5-Phospho-D-ribosyl)anthranilate. N-(5-Phospho-D-ribosyl)anthranilate + Diphosphate <=> Anthranilate + 5-Phospho-alpha-D-ribose 1-diphosphate (R01073, EC 2.4.2.18). Catalysed by anthranilate phosphoribosyltransferase: trpD (H1Q58_02440).
3) N-(5-Phospho-D-ribosyl)anthranilate <=> 1-(2-Carboxyphenylamino)-1-deoxy-D-ribulose 5-phosphate (R03509, EC 5.3.1.24). Catalysed by phosphoribosylanthranilate isomerase: trpB (H1Q58_02450).
4) 1-(2-Carboxyphenylamino)-1-deoxy-D-ribulose 5-phosphate <=> Indoleglycerol phosphate. 1-(2-Carboxyphenylamino)-1-deoxy-D-ribulose 5-phosphate <=> Indoleglycerol phosphate + CO2 + H2O (R03508, EC 4.1.1.48). Catalysed by indole-3-glycerol phosphate synthase: trpC (H1Q58_02445).
5) Indoleglycerol phosphate <=> L-Tryptophan. L-Serine + Indoleglycerol phosphate <=> L-Tryptophan + D-Glyceraldehyde 3-phosphate + H2O (R02722, EC 4.2.1.20). Catalysed by tryptophan synthase alpha chain: H1Q58_02455; tryptophan synthase beta chain: trpB.

[Glyoxylate cycle (module M00012, complete in this genome)]
1) Acetyl-CoA + Oxaloacetate <=> Citrate. Reaction R00351 (H1Q58_00915, citZ), as in step 1 of module M00009.
2) Citrate <=> cis-Aconitate. Reaction R01325 (acnA), as in step 2 of module M00009.
3) cis-Aconitate <=> Isocitrate. Reaction R01900 (acnA), as in step 2 of module M00009.
4) Isocitrate <=> Glyoxylate. Isocitrate <=> Succinate + Glyoxylate (R00479, EC 4.1.3.1). Catalysed by isocitrate/methylisocitrate lyase: aceA (H1Q58_11375).
5) Acetyl-CoA + Glyoxylate <=> (S)-Malate. (S)-Malate + CoA <=> Acetyl-CoA + H2O + Glyoxylate (R00472, EC 2.3.3.9). Catalysed by malate synthase: aceB (H1Q58_11380).
6) (S)-Malate <=> Oxaloacetate. Reaction R00342 (mdh), as in step 10 of module M00009.

[Cysteine biosynthesis, methionine => cysteine (module M00609, complete in this genome)]
1) L-Methionine <=> S-Adenosyl-L-methionine. Orthophosphate + Diphosphate + S-Adenosyl-L-methionine <=> ATP + L-Methionine + H2O (R00177, EC 2.5.1.6). Catalysed by S-adenosylmethionine synthetase: H1Q58_06205.
2) S-Adenosyl-L-methionine <=> S-Adenosyl-L-homocysteine (R10404, EC 2.1.1.-). Catalysed by putative AdoMet-dependent methyltransferase: H1Q58_13520.
3) S-Adenosyl-L-homocysteine <=> S-Ribosyl-L-homocysteine. S-Adenosyl-L-homocysteine + H2O <=> S-Ribosyl-L-homocysteine + Adenine (R00194, EC 3.2.2.9). Catalysed by adenosylhomocysteine nucleosidase: mtnN (H1Q58_07260).
4) S-Ribosyl-L-homocysteine <=> L-Homocysteine. S-Ribosyl-L-homocysteine <=> (S)-4,5-Dihydroxypentane-2,3-dione + L-Homocysteine (R01291, EC 4.4.1.21). Catalysed by S-ribosylhomocysteine lyase: H1Q58_13515.
5) L-Homocysteine <=> L-Cystathionine. O-Acetyl-L-serine + L-Homocysteine <=> L-Cystathionine + Acetate (R10305, EC 2.5.1.134). Catalysed by cystathionine beta-synthase (O-acetyl-L-serine): H1Q58_13510.
6) L-Cystathionine <=> L-Cysteine. L-Cystathionine + H2O <=> L-Cysteine + Ammonia + 2-Oxobutanoate (R01001, EC 4.4.1.1). Catalysed by cystathionine gamma-lyase / homocysteine desulfhydrase: H1Q58_13505.

[Guanine ribonucleotide biosynthesis, IMP => GDP,GTP (module M00050, complete in this genome)]
1) IMP <=> Xanthosine 5'-phosphate. IMP + NAD+ + H2O <=> Xanthosine 5'-phosphate + NADH + H+ (R01130, EC 1.1.1.205). Catalysed by IMP dehydrogenase: guaB (H1Q58_00060).
2) Xanthosine 5'-phosphate <=> GMP. ATP + Xanthosine 5'-phosphate + Ammonia <=> AMP + Diphosphate + GMP (R01230, EC 6.3.5.2). Catalysed by GMP synthase (glutamine-hydrolysing): guaA (H1Q58_04585). Alternatively: ATP + Xanthosine 5'-phosphate + L-Glutamine + H2O <=> AMP + Diphosphate + GMP + L-Glutamate (R01231, EC 6.3.5.2). Catalysed by GMP synthase (glutamine-hydrolysing): guaA.
3) GMP <=> GDP. ATP + GMP <=> ADP + GDP (R00332, EC 2.7.4.8). Catalysed by guanylate kinase: gmk (H1Q58_10200).
4) GDP <=> GTP. ATP + GDP <=> ADP + GTP (R00330, EC 2.7.4.6). Catalysed by nucleoside-diphosphate kinase: ndk.

[Pyrimidine ribonucleotide biosynthesis, UMP => UDP/UTP,CDP/CTP (module M00052, complete in this genome)]
1) UMP <=> UDP. ATP + UMP <=> ADP + UDP (R00158, EC 2.7.4.22). Catalysed by uridylate kinase: H1Q58_09960.
2) UDP <=> UTP. ATP + UDP <=> ADP + UTP (R00156, EC 2.7.4.6). Catalysed by nucleoside-diphosphate kinase: ndk.
3) UTP <=> CTP. ATP + UTP + Ammonia <=> ADP + Orthophosphate + CTP (R00571, EC 6.3.4.2). Catalysed by CTP synthase: H1Q58_13230. Alternatively: ATP + UTP + L-Glutamine + H2O <=> ADP + Orthophosphate + CTP + L-Glutamate (R00573, EC 6.3.4.2). Catalysed by CTP synthase: H1Q58_13230.
4) CTP <=> CDP. ATP + CDP <=> ADP + CTP (R00570, EC 2.7.4.6). Catalysed by nucleoside-diphosphate kinase: ndk.

[NAD biosynthesis, aspartate => quinolinate => NAD (module M00115, complete in this genome)]
1) L-Aspartate <=> Iminoaspartate. L-Aspartate + Oxygen <=> Iminoaspartate + Hydrogen peroxide (R00481, EC 1.4.3.16). Catalysed by L-aspartate oxidase: nadB (H1Q58_03960).
2) Iminoaspartate <=> Quinolinate. Quinolinate + 2 H2O + Orthophosphate <=> Iminoaspartate + Glycerone phosphate (R04292, EC 2.5.1.72). Catalysed by quinolinate synthase: nadA (H1Q58_03970).
3) Quinolinate <=> Nicotinate D-ribonucleotide. Nicotinate D-ribonucleotide + Diphosphate + CO2 <=> Quinolinate + 5-Phospho-alpha-D-ribose 1-diphosphate (R03348, EC 2.4.2.19). Catalysed by nicotinate-nucleotide pyrophosphorylase (carboxylating): nadC (H1Q58_03965).
4) Nicotinate D-ribonucleotide <=> Deamino-NAD+. ATP + Nicotinate D-ribonucleotide <=> Diphosphate + Deamino-NAD+ (R03005, EC 2.7.7.18). Catalysed by nicotinate-nucleotide adenylyltransferase: H1Q58_07295.
5) Deamino-NAD+ <=> NAD+. ATP + Deamino-NAD+ + Ammonia <=> AMP + Diphosphate + NAD+ (R00189, EC 6.3.1.5). Catalysed by NAD+ synthase: nadE (H1Q58_04565).

[Pantothenate biosynthesis, valine/L-aspartate => pantothenate (module M00119, complete in this genome)]
1) L-Valine <=> 3-Methyl-2-oxobutanoic acid. Reaction R01214 (ilvE, H1Q58_15920), as in step 5 of module M00019.
2) 3-Methyl-2-oxobutanoic acid <=> 2-Dehydropantoate. 5,10-Methylenetetrahydrofolate + 3-Methyl-2-oxobutanoic acid + H2O <=> Tetrahydrofolate + 2-Dehydropantoate (R01226, EC 2.1.2.11). Catalysed by 3-methyl-2-oxobutanoate hydroxymethyltransferase: panB (H1Q58_15775).
3) 2-Dehydropantoate <=> (R)-Pantoate. (R)-Pantoate + NADP+ <=> 2-Dehydropantoate + NADPH + H+ (R02472, EC 1.1.1.169). Catalysed by 2-dehydropantoate 2-reductase: H1Q58_01865, H1Q58_04450, H1Q58_10395.
4) New starting compound: L-Aspartate <=> beta-Alanine. L-Aspartate <=> beta-Alanine + CO2 (R00489, EC 4.1.1.11). Catalysed by aspartate 1-decarboxylase: panD (H1Q58_09240).
5) (R)-Pantoate + beta-Alanine <=> Pantothenate. ATP + (R)-Pantoate + beta-Alanine <=> AMP + Diphosphate + Pantothenate (R02473, EC 6.3.2.1). Catalysed by pantoate--beta-alanine ligase: H1Q58_09245.

[Pentose phosphate pathway, non-oxidative phase, fructose-6P => ribose-5P (module M00007, complete in this genome)]
1) D-Fructose 6-phosphate + D-Glyceraldehyde 3-phosphate <=> D-Erythrose 4-phosphate + D-Xylulose 5-phosphate (R01067, EC 2.2.1.1). Catalysed by transketolase: tkt (H1Q58_09685).
2) D-Erythrose 4-phosphate + D-Fructose 6-phosphate <=> Sedoheptulose 7-phosphate + D-Glyceraldehyde 3-phosphate. Sedoheptulose 7-phosphate + D-Glyceraldehyde 3-phosphate <=> D-Erythrose 4-phosphate + D-Fructose 6-phosphate (R08575, EC 2.2.1.2). Catalysed by transaldolase: fsa (H1Q58_13215).
3) Sedoheptulose 7-phosphate + D-Glyceraldehyde 3-phosphate <=> D-Ribose 5-phosphate + D-Xylulose 5-phosphate (R01641, EC 2.2.1.1). Catalysed by transketolase: tkt.
4) D-Xylulose 5-phosphate <=> D-Ribulose 5-phosphate. D-Ribulose 5-phosphate <=> D-Xylulose 5-phosphate (R01529, EC 5.1.3.1). Catalysed by ribulose-phosphate 3-epimerase: H1Q58_10150.
5) D-Ribulose 5-phosphate <=> D-Ribose 5-phosphate. D-Ribose 5-phosphate <=> D-Ribulose 5-phosphate (R01056, EC 5.3.1.6). Catalysed by ribose 5-phosphate isomerase B: rpiB (H1Q58_13165).

[Coenzyme A biosynthesis, pantothenate => CoA (module M00120, complete in this genome)]
1) Pantothenate <=> D-4'-Phosphopantothenate. ATP + Pantothenate <=> ADP + D-4'-Phosphopantothenate (R03018, EC 2.7.1.33). Catalysed by type III pantothenate kinase: H1Q58_00345; type II pantothenate kinase: coaW (H1Q58_01590).
2) D-4'-Phosphopantothenate <=> (R)-4'-Phosphopantothenoyl-L-cysteine. CTP + D-4'-Phosphopantothenate + L-Cysteine <=> CMP + Diphosphate + (R)-4'-Phosphopantothenoyl-L-cysteine (R04231, EC 6.3.2.5). Catalysed by phosphopantothenoylcysteine decarboxylase / phosphopantothenate---cysteine ligase: coaBC (H1Q58_10190).
3) (R)-4'-Phosphopantothenoyl-L-cysteine <=> Pantetheine 4'-phosphate. (R)-4'-Phosphopantothenoyl-L-cysteine <=> Pantetheine 4'-phosphate + CO2 (R03269, EC 4.1.1.36). Catalysed by phosphopantothenoylcysteine decarboxylase / phosphopantothenate---cysteine ligase: coaBC.
4) Pantetheine 4'-phosphate <=> Dephospho-CoA. ATP + Pantetheine 4'-phosphate <=> Diphosphate + Dephospho-CoA (R03035, EC 2.7.7.3). Catalysed by pantetheine-phosphate adenylyltransferase: coaD (H1Q58_10440).
5) Dephospho-CoA <=> CoA. ATP + Dephospho-CoA <=> ADP + CoA (R00130, EC 2.7.1.24). Catalysed by dephospho-CoA kinase: H1Q58_06645.

[Adenine ribonucleotide biosynthesis, IMP => ADP,ATP (module M00049, complete in this genome)]
1) IMP <=> N6-(1,2-Dicarboxyethyl)-AMP. GTP + IMP + L-Aspartate <=> GDP + Orthophosphate + N6-(1,2-Dicarboxyethyl)-AMP (R01135, EC 6.3.4.4). Catalysed by adenylosuccinate synthase: H1Q58_16160.
2) N6-(1,2-Dicarboxyethyl)-AMP <=> AMP. N6-(1,2-Dicarboxyethyl)-AMP <=> Fumarate + AMP (R01083, EC 4.3.2.2). Catalysed by adenylosuccinate lyase: purB.
3) AMP <=> ADP. ATP + AMP <=> 2 ADP (R00127, EC 2.7.4.3). Catalysed by adenylate kinase: H1Q58_00775.
4) ADP <=> ATP. ATP + NDP <=> ADP + Nucleoside triphosphate (R00331, EC 2.7.4.6). Catalysed by nucleoside-diphosphate kinase: ndk.

[Polyamine biosynthesis, arginine => agmatine => putrescine => spermidine (module M00133, complete in this genome)]
1) L-Arginine <=> Agmatine. L-Arginine <=> Agmatine + CO2 (R00566, EC 4.1.1.19). Catalysed by arginine decarboxylase: H1Q58_10595.
2) Agmatine <=> Putrescine. Agmatine + H2O <=> Putrescine + Urea (R01157, EC 3.5.3.11). Catalysed by agmatinase: speB (H1Q58_13355).
3) New starting compound: S-Adenosyl-L-methionine <=> S-Adenosylmethioninamine. S-Adenosyl-L-methionine + H+ <=> S-Adenosylmethioninamine + CO2 (R00178, EC 4.1.1.50). Catalysed by S-adenosylmethionine decarboxylase: H1Q58_06655.
4) S-Adenosylmethioninamine + Putrescine <=> Spermidine. S-Adenosylmethioninamine + Putrescine <=> 5'-Methylthioadenosine + Spermidine (R01920, EC 2.5.1.16). Catalysed by spermidine synthase: speE (H1Q58_13360).

[C1-unit interconversion, prokaryotes (module M00140, complete in this genome)]
1) Tetrahydrofolate <=> 5,10-Methylenetetrahydrofolate. 5,10-Methylenetetrahydrofolate + Glycine + H2O <=> Tetrahydrofolate + L-Serine (R00945, EC 2.1.2.1). Catalysed by glycine hydroxymethyltransferase: H1Q58_13155.
2) 5,10-Methylenetetrahydrofolate <=> 5,10-Methenyltetrahydrofolate. 5,10-Methylenetetrahydrofolate + NADP+ <=> 5,10-Methenyltetrahydrofolate + NADPH (R01220, EC 1.5.1.5). Catalysed by methylenetetrahydrofolate dehydrogenase (NADP+) / methenyltetrahydrofolate cyclohydrolase: folD (H1Q58_07710).
